De Novo Triacylglycerol Biosynthesis TG(a-25:0/a-21:0/15:0) (SMP0039203, PW040107)

Organism: Homo sapiens
Category: Metabolic

Description
A triglyceride (TG, triacylglycerol, TAG, or triacylglyceride) is an ester derived from glycerol and three fatty acids. Triglycerides are the main constituents of body fat in humans and other animals, as well as vegetable fat. They are also present in the blood to enable the bidirectional transference of adipose fat and blood glucose from the liver, and are a major component of human skin oils. (Wikipedia) De novo biosynthesis of triglycerides is also known as the phosphatidic acid pathway, and it is mainly associated with the liver and adipose tissue. All membrane-localized enzymes are coloured dark green in the image. First, dihydroxyacetone phosphate (or glycerone phosphate) from glycolysis is used by the cytosolic enzyme glycerol-3-phosphate dehydrogenase [NAD(+)] to synthesize sn-glycerol 3-phosphate. Second, the mitochondrial outer membrane enzyme glycerol-3-phosphate acyltransferase esterifies an acyl-group to the sn-1 position of sn-glycerol 3-phosphate to form 1-acyl-sn-glycerol 3-phosphate (lysophosphatidic acid or LPA). The next three steps are localized to the endoplasmic reticulum membrane. The enzyme 1-acyl-sn-glycerol-3-phosphate acyltransferase converts LPA into phosphatidic acid (1,2-diacyl-sn-glycerol 3-phosphate) by esterifying an acyl-group to the sn-2 position of the glycerol backbone. Next, magnesium-dependent phosphatidate phosphatase catalyzes the conversion of phosphatidic acid into diacylglycerol. Last, the enzyme diacylglycerol O-acyltransferase synthesizes triacylglycerol from diacylglycerol and a fatty acyl-CoA.

Reactions
1. NADH + Dihydroxyacetone phosphate + Hydrogen Ion => NAD + Glycerol 3-phosphate; catalyst: Glycerol-3-phosphate dehydrogenase [NAD(+)], cytoplasmic (GPD1)
2. Anteisopentacosanoyl-CoA + Glycerol 3-phosphate => Coenzyme A + LPA(a-25:0/0:0); catalyst: Glycerol-3-phosphate acyltransferase 1, mitochondrial (GPAM)
3. LPA(a-25:0/0:0) + Anteisoheneicosanoyl-CoA => Coenzyme A + PA(a-25:0/a-21:0); catalyst: 1-acyl-sn-glycerol-3-phosphate acyltransferase alpha (AGPAT1)
4. PA(a-25:0/a-21:0) + Water => DG(a-25:0/a-21:0/0:0) + Phosphate; catalyst: Phosphatidate phosphatase LPIN1 (LPIN1)
5. DG(a-25:0/a-21:0/0:0) + Pentadecanoyl-CoA => Coenzyme A + TG(a-25:0/a-21:0/15:0); catalyst: Diacylglycerol O-acyltransferase 1 (DGAT1)

Linked pathways
Glycolysis via Dihydroxyacetone phosphate

Proteins
Glycerol-3-phosphate acyltransferase 1, mitochondrial (GPAM, Q9HCL2); Glycerol-3-phosphate dehydrogenase [NAD(+)], cytoplasmic (GPD1, P21695); 1-acyl-sn-glycerol-3-phosphate acyltransferase alpha (AGPAT1, Q99943); Diacylglycerol O-acyltransferase 1 (DGAT1, O75907); Phosphatidate phosphatase LPIN1 (LPIN1, Q14693)

Metabolites
Anteisoheneicosanoyl-CoA; Anteisopentacosanoyl-CoA; Coenzyme A; DG(a-25:0/a-21:0/0:0); Dihydroxyacetone phosphate; Glycerol 3-phosphate; Hydrogen Ion; LPA(a-25:0/0:0); NAD; NADH; PA(a-25:0/a-21:0); Pentadecanoyl-CoA; Phosphate; TG(a-25:0/a-21:0/15:0); Water

References
PMID 18238778, PMID 21873652, PMID 16214399, PMID 8944226, PMID 24549054, PMID 7772607, PMID 14702039, PMID 17974005